Pathway: Carotenoid biosynthesis - Neorhizobium galegae bv. orientalis HAMBI 540
KEGG pathway ngg00906
Organism: Neorhizobium galegae bv. orientalis HAMBI 540 (Prokaryotes > Bacteria > Alphaproteobacteria > Neorhizobium)
Projected from a reference pathway through KEGG orthologs, so not all of it need apply to this organism.
Class: Metabolism > Metabolism of terpenoids and polyketides

Reactions
Geranylgeranyl diphosphate => Prephytoene diphosphate. 2 Geranylgeranyl diphosphate <=> Diphosphate + Prephytoene diphosphate (R02065, EC 2.5.1.32). Catalysed by 15-cis-phytoene synthase: RG540_CH15000.
Prephytoene diphosphate => 15-cis-Phytoene. Prephytoene diphosphate <=> Diphosphate + 15-cis-Phytoene (R04218, EC 2.5.1.32). Catalysed by 15-cis-phytoene synthase: RG540_CH15000.
Prephytoene diphosphate => 15-cis-Phytoene. Prephytoene diphosphate <=> all-trans-Phytoene + Diphosphate (R07270, EC 2.5.1.32). Catalysed by 15-cis-phytoene synthase: RG540_CH15000.
